Vitamin B2 metabolism in Escherichia coli O157 str NCCP15739
Subsystem of AGORA2 Escherichia coli O157 str NCCP15739, a genome-scale metabolic model of Escherichia coli O157 str NCCP15739, version 2.01. It holds 14 reactions and 13 genes.

1. 3,4-Dihydroxy-2-butanone-4-phosphate synthase, EC 4.1.99.12
   D-ribulose 5-phosphate(2-) → 3,4-dihydroxy-2-butanone 4-phosphate + Formate + H+  (cytosol)
   Genes: 1317130.3.2177_6.peg

2. riboflavin synthase, EC 2.5.1.9
   4-(1-D-Ribitylamino)-5-aminouracil + 3,4-dihydroxy-2-butanone 4-phosphate → 6,7-Dimethyl-8-(1-D-ribityl)lumazine + 2 H2O + phosphate  (cytosol)
   Genes: 1317130.3.1146_8.peg

3. riboflavin synthase, EC 2.5.1.9
   2 6,7-Dimethyl-8-(1-D-ribityl)lumazine → 4-(1-D-Ribitylamino)-5-aminouracil + Riboflavin  (cytosol)
   Genes: 1317130.3.1558_10.peg

4. Riboflavin Kinase, EC 2.7.1.26
   ATP + Riboflavin → ADP + FMN + H+  (cytosol)
   Genes: 1317130.3.150_19_17.peg

5. FMN Adenylyltransferase, EC 2.7.7.2
   ATP + FMN + H+ → FAD + Diphosphate  (cytosol)
   Genes: 1317130.3.150_19_17.peg

6. FMN reductase, EC 1.5.1.29
   FMN + H+ + NADH → Reduced FMN + NAD+  (cytosol)
   Genes: D809_RS0106325

7. diaminohydroxyphosphoribosylaminopryrimidine deaminase (25drapp), EC 3.5.4.26
   2,5-Diamino-6-(ribosylamino)-4-(3H)-pyrimidinone 5-phosphate + H2O + H+ → 5-Amino-6-(5-phosphoribosylamino)uracil + Ammonium  (cytosol)
   Genes: 1317130.3.1145_2_5.peg

8. 5-amino-6-(5-phosphoribosylamino)uracil reductase, EC 1.1.1.193
   5-Amino-6-(5-phosphoribosylamino)uracil + H+ + NADPH → 5-Amino-6-(5-phosphoribitylamino)uracil + NADP+  (cytosol)
   Genes: 1317130.3.1145_2_5.peg

9. pyrimidine phosphatase, EC 3.1.3.-
   5-Amino-6-(5-phosphoribitylamino)uracil + H2O → 4-(1-D-Ribitylamino)-5-aminouracil + phosphate  (cytosol)

10. Ferroxidase, EC 1.16.3.1
   4 Fe2+ + 4 H+ + O2 → 4 Fe3+ + 2 H2O  (cytosol)
   Genes: D809_RS0107005

11. GTP cyclohydrolase II, EC 3.5.4.25
   GTP + 3 H2O → 2,5-Diamino-6-hydroxy-4-(5-phosphoribosylamino)-pyrimidine + Formate + 2 H+ + Diphosphate  (cytosol)
   Genes: 1317130.3.3431.peg

12. diaminohydroxyphosphoribosylaminopyrimidine deaminase, EC 3.5.4.26
   2,5-Diamino-6-hydroxy-4-(5-phosphoribosylamino)-pyrimidine + H2O + H+ → 5-Amino-6-(5-phosphoribosylamino)uracil + Ammonium  (cytosol)
   Genes: D809_RS0105670 and D809_RS0105670

13. GTP diphosphokinase, EC 2.7.6.5
   ATP + GTP → AMP + Guanosine 3-diphosphate 5-triphosphate + H+  (cytosol)
   Genes: D809_RS0102415 or D809_RS0119540

14. 5-Nucleotidase (dTMP), EC 3.1.3.35, 3.1.3.5, 3.1.3.89
   H2O + NMN → phosphate + N-Ribosylnicotinamide  (cytosol)
   Genes: D809_RS0106005 or D809_RS0116365

Genes: 1317130.3.1145_2_5.peg, 1317130.3.2177_6.peg, D809_RS0105670, D809_RS0107005, 1317130.3.150_19_17.peg, D809_RS0106325, 1317130.3.3431.peg, D809_RS0102415, D809_RS0119540, D809_RS0106005, D809_RS0116365, 1317130.3.1146_8.peg, 1317130.3.1558_10.peg